Alanine and Aspartate Metabolism in Escherichia coli str. K-12 substr. MG1655
Subsystem of m9-EX_gal_e10.0-EX_thm_e20.0Context_Model (extrevaro/e-merlin), a genome-scale metabolic model of Escherichia coli str. K-12 substr. MG1655. It holds 6 reactions and 8 genes.
The model file names no subsystems; reactions are grouped by the subsystem or pathway that their identifiers have in BiGG, VMH, KEGG or MetaCyc, so a group may be only a fragment of its pathway.

reaction | equation | compartment | EC | gene rule | PMID
Alanine racemase | L-Alanine ⇌ D-Alanine | cytosol | 5.1.1.1 | dadX [b1190] or alr [b4053] | -
D-Amino acid dehydrogenase | D-Alanine + FAD + H2O → FADH2 + Ammonium + Pyruvate | cytosol | 1.4.99.1 | dadA [b1189] | -
L-alanine transaminase | 2-Oxoglutarate + L-Alanine ⇌ L-Glutamate + Pyruvate | cytosol | 2.6.1.2 | alaA [b2290] or alaC [b2379] | -
Aspartate transaminase | 2-Oxoglutarate + L-Aspartate ⇌ L-Glutamate + Oxaloacetate | cytosol | 2.6.1.1 | aspC [b0928] | -
Asparagine synthetase | L-Aspartate + ATP C10H12N5O13P3 + Ammonium → AMP C10H12N5O7P + L-Asparagine + H+ + Diphosphate | cytosol | 6.3.1.1, 6.3.5.4 | asnA [b3744] | -
L-aspartase | L-Aspartate → Fumarate + Ammonium | cytosol | 4.3.1.1 | aspA [b4139] | -